A KEGG organism pathway
Organism: Bradyrhizobium japonicum USDA 6 (Prokaryotes > Bacteria > Alphaproteobacteria > Bradyrhizobium)
Derived from the reference map by orthology, which does not show that the pathway is active here.
Only part of this genome's gene assignments is listed here.

Reactions
- Trinitrotoluene => 4-Hydroxylamino-2,6-dinitrotoluene. Trinitrotoluene + 2 NADPH + 2 H+ <=> 4-Hydroxylamino-2,6-dinitrotoluene + 2 NADP+ + H2O (R08014, EC 1.-.-.-). Catalysed by N-ethylmaleimide reductase: BJ6T_24300.
- 2,4-Diamino-6-nitrotoluene <=> 2,4-Diamino-6-hydroxylaminotoluene (R08034, EC 1.12.99.6). Catalysed by hydrogenase large subunit: hupL (BJ6T_80990); hydrogenase small subunit: hupS (BJ6T_81000).
- Trinitrotoluene => 4-Hydroxylamino-2,6-dinitrotoluene. Trinitrotoluene + 2 NADH + 2 H+ <=> 4-Hydroxylamino-2,6-dinitrotoluene + 2 NAD+ + H2O (R08017, EC 1.-.-.-). Catalysed by N-ethylmaleimide reductase: BJ6T_24300.
- Trinitrotoluene => 2-Hydroxylamino-4,6-dinitrotoluene. Trinitrotoluene + 2 NADH + 2 H+ <=> 2-Hydroxylamino-4,6-dinitrotoluene + 2 NAD+ + H2O (R08042, EC 1.-.-.-). Catalysed by N-ethylmaleimide reductase: BJ6T_24300.

This pathway is Nitrotoluene degradation - Bradyrhizobium japonicum USDA 6.
KEGG pathway bju00633
Class: Metabolism > Xenobiotics biodegradation and metabolism
